Sulfur metabolism in an organism or community that the file does not name
Subsystem of 8209 (SBRG/Pseudomonas_putida_GEMs), a genome-scale metabolic model of an organism or community that the file does not name. It holds 7 reactions and 7 genes.
The model file names no subsystems; reactions are grouped by the subsystem or pathway that their identifiers have in BiGG, VMH, KEGG or MetaCyc, so a group may be only a fragment of its pathway.

1. adenosine 5 phosphosulfate reductase, EC 1.8.4.10
   Adenosine 5'-phosphosulfate + Reduced thioredoxin -> AMP + 2 H+ + Sulfite + Oxidized thioredoxin  (cytosol)
   Genes: (PP_2328 and PP_0510) or (PP_2328 and PP_5069) or (PP_2328 and PP_5215)

2. adenosine 5 phosphosulfate reductase
   Adenosine 5'-phosphosulfate + Glutaredoxin (reduced) -> AMP + Glutaredoxin (oxidized) + 2 H+ + Sulfite  (cytosol)
   Genes: PP_2328 and PP_5054

3. FMNH2 dependent monooxygenase pentanesulfonate
   Reduced FMN + O2 + Pentanesulfonate -> FMN + H2O + H+ + Pentanal + Sulfite  (cytosol)
   Genes: PP_0238

4. FMNH2 dependent monooxygenase
   Reduced FMN + O2 + Taurine -> Aminoacetaldehyde + FMN + H2O + H+ + Sulfite  (cytosol)
   Genes: PP_0238

5. Aminoacetaldehyde oxidation
   Aminoacetaldehyde + H2O + NAD+ -> Glycine + 2 H+ + NADH  (cytosol)

6. Metanesulfonate reductase NADPH2, EC 1.8.2.2
   Methanethiol + 3 H2O + 3 NADP+ <-> 4 H+ + Methanesulfonate + 3 NADPH  (cytosol)

7. Mycothiol synthase
   Acetyl-CoA + Cys-1D-myo-inositol 2-deoxy-D-glucopyranoside -> CoA + Mycothiol (reduced)  (cytosol)
   Genes: 31800_01393